Path2Models BMID000000140789: Carbon fixation in photosynthetic organisms
Organism: Cyanothece sp. (strain ATCC 51142)
23 reactions and 26 genes.
The model assigns no subsystems; reactions are grouped by the KEGG pathway of their KEGG reaction, so a group may be only a fragment of its pathway. Arrows are two-way because the pipeline did not curate directions.

- D-fructofuranose 1,6-bisphosphate(4-) <=> D-glyceraldehyde 3-phosphate + glycerone phosphate in the intracellular. D-fructose-1,6-bisphosphate D-glyceraldehyde-3-phosphate-lyase (glycerone-phosphate-forming) (EC 4.1.2.13), encoded by cce_1357 or cce_4254.
- H(+) + NADH(2-) + 3-phosphonato-D-glyceroyl phosphate(4-) <=> D-glyceraldehyde 3-phosphate + NAD(+) + phosphate in the intracellular. D-glyceraldehyde-3-phosphate:NAD+ oxidoreductase (phosphorylating) (EC 1.2.1.12, 1.2.1.13, 1.2.1.59), encoded by cce_2132 or cce_3612.
- glycerone phosphate <=> D-glyceraldehyde 3-phosphate in the intracellular. D-glyceraldehyde-3-phosphate aldose-ketose-isomerase (EC 5.3.1.1), encoded by cce_4304.
- sedoheptulose 7-phosphate(2-) + D-glyceraldehyde 3-phosphate <=> D-xylulose 5-phosphate(2-) + D-ribose 5-phosphate in the intracellular. Sedoheptulose-7-phosphate:D-glyceraldehyde-3-phosphate glycolaldehyde transferase (EC 2.2.1.1), encoded by cce_4627.
- D-ribulose 5-phosphate(2-) <=> D-ribose 5-phosphate in the intracellular. D-ribose-5-phosphate aldose-ketose-isomerase (EC 5.3.1.20, 5.3.1.6), encoded by cce_0103.
- D-xylulose 5-phosphate(2-) <=> D-ribulose 5-phosphate(2-) in the intracellular. D-Ribulose-5-phosphate 3-epimerase (EC 5.1.3.1), encoded by cce_0798.
- H(+) + D-ribulose 1,5-bisphosphate(4-) + ADP <=> D-ribulose 5-phosphate(2-) + ATP in the intracellular. ATP:D-ribulose-5-phosphate 1-phosphotransferase (EC 2.7.1.19), encoded by cce_0995.
- D-xylulose 5-phosphate(2-) + D-erythrose 4-phosphate(2-) <=> D-glyceraldehyde 3-phosphate + beta-D-fructofuranose 6-phosphate(2-) in the intracellular. D-Fructose 6-phosphate:D-glyceraldehyde-3-phosphate glycolaldehyde transferase (EC 2.2.1.1), encoded by cce_4627.
- H2O + acetyl phosphate(2-) + D-glyceraldehyde 3-phosphate <=> D-xylulose 5-phosphate(2-) + phosphate in the intracellular. D-Xylulose 5-phosphate D-glyceraldehyde-3-phosphate-lyase (adding phosphate; acetyl-phosphate-forming) (EC 4.1.2.22, 4.1.2.9), encoded by cce_3607 or cce_5184.
- H(+) + 3-phosphonato-D-glyceroyl phosphate(4-) + NADPH <=> NADP(+) + D-glyceraldehyde 3-phosphate + phosphate in the intracellular. D-glyceraldehyde-3-phosphate:NADP+ oxidoreductase (phosphorylating) (EC 1.2.1.13, 1.2.1.59), encoded by cce_2132 or cce_3612.
- CO(2) + pyruvate + NADPH <=> NADP(+) + (S)-malate in the intracellular. (S)-Malate:NADP+ oxidoreductase(oxaloacetate-decarboxylating) (EC 1.1.1.38, 1.1.1.39, 1.1.1.40, 4.1.1.3), encoded by cce_4356.
- H(+) + NADH(2-) + oxaloacetate <=> NAD(+) + (S)-malate in the intracellular. (S)-malate:NAD+ oxidoreductase (EC 1.1.1.299, 1.1.1.37, 1.1.1.38), encoded by cce_1850.
- NAD(+) + (S)-malate <=> NADH(2-) + CO(2) + pyruvate in the intracellular. (S)-malate:NAD+ oxidoreductase (decarboxylating) (EC 1.1.1.38, 1.1.1.39, 1.1.1.40, 4.1.1.3), encoded by cce_3246 or cce_4356.
- CO(2) + ADP + phosphoenolpyruvate <=> ATP + oxaloacetate in the intracellular. ATP:oxaloacetate carboxy-lyase (transphosphorylating;phosphoenolpyruvate-forming) (EC 4.1.1.49), encoded by cce_0508 or cce_3822.
- oxaloacetate + L-glutamate <=> 2-oxoglutarate + L-aspartate(1-) in the intracellular. L-Aspartate:2-oxoglutarate aminotransferase (EC 2.6.1.1), encoded by cce_2693.
- pyruvate + L-glutamate <=> 2-oxoglutarate + L-alanine zwitterion in the intracellular. L-Alanine:2-oxoglutarate aminotransferase (EC 2.6.1.2), encoded by cce_0036 or cce_2871 or cce_2693.
- H(+) + oxaloacetate + phosphate <=> CO(2) + H2O + phosphoenolpyruvate in the intracellular. phosphate:oxaloacetate carboxy-lyase (adding phosphate;phosphoenolpyruvate-forming) (EC 4.1.1.31), encoded by cce_3822 or cce_0508.
- 2 H(+) + 2 3-phospho-D-glycerate <=> D-ribulose 1,5-bisphosphate(4-) + CO(2) + H2O in the intracellular. 3-phospho-D-glycerate carboxy-lyase (dimerizing; D-ribulose-1,5-bisphosphate-forming) (EC 4.1.1.39), encoded by cce_3164 or cce_3166.
- H(+) + oxaloacetate + NADPH <=> NADP(+) + (S)-malate in the intracellular. (S)-malate:NADP+ oxidoreductase (EC 1.1.1.299, 1.1.1.82), encoded by cce_1850.
- H2O + D-fructofuranose 1,6-bisphosphate(4-) <=> beta-D-fructofuranose 6-phosphate(2-) + phosphate in the intracellular. D-Fructose-1,6-bisphosphate 1-phosphohydrolase (EC 3.1.3.11), encoded by cce_3974 or cce_4758 or cce_0669 or cce_3253.
- D-erythrose 4-phosphate(2-) + glycerone phosphate <=> sedoheptulose 1,7-bisphosphate(4-) in the intracellular. Sedoheptulose 1,7-bisphosphate D-glyceraldehyde-3-phosphate-lyase (EC 4.1.2.-, 4.1.2.13), encoded by cce_1357 or cce_4254.
- sedoheptulose 7-phosphate(2-) + phosphate <=> sedoheptulose 1,7-bisphosphate(4-) + H2O in the intracellular. Sedoheptulose 1,7-bisphosphate 1-phosphohydrolase (EC 3.1.3.11, 3.1.3.37), encoded by cce_3974.
- 3-phosphonato-D-glyceroyl phosphate(4-) + ADP <=> 3-phospho-D-glycerate + ATP in the intracellular. ATP:3-phospho-D-glycerate 1-phosphotransferase (EC 2.7.2.3), encoded by cce_4219.

Genes: cce_1357, cce_4254, cce_2132, cce_3612, cce_4304, cce_3974, cce_4758, cce_0669, cce_3253, cce_4219, cce_0508, cce_3822, cce_1850, cce_4627, cce_0103, cce_0798, cce_3607, cce_5184, cce_2693, cce_3246, cce_4356, cce_0995, cce_3164, cce_3166, cce_0036, cce_2871